De Novo Triacylglycerol Biosynthesis TG(i-20:0/18:0/8:0) (SMP0163870)

Organism: Bos taurus
Category: Metabolite Pathway / Metabolic
Propagated by homology from SMP0040052

Description
A triglyceride (TG, triacylglycerol, TAG, or triacylglyceride) is an ester derived from glycerol and three fatty acids. Triglycerides are the main constituents of body fat in humans and other animals, as well as vegetable fat. They are also present in the blood to enable the bidirectional transference of adipose fat and blood glucose from the liver, and are a major component of human skin oils. (Wikipedia) De novo biosynthesis of triglycerides is also known as the phosphatidic acid pathway, and it is mainly associated with the liver and adipose tissue. All membrane-localized enzymes are coloured dark green in the image. First, dihydroxyacetone phosphate (or glycerone phosphate) from glycolysis is used by the cytosolic enzyme glycerol-3-phosphate dehydrogenase [NAD(+)] to synthesize sn-glycerol 3-phosphate. Second, the mitochondrial outer membrane enzyme glycerol-3-phosphate acyltransferase esterifies an acyl-group to the sn-1 position of sn-glycerol 3-phosphate to form 1-acyl-sn-glycerol 3-phosphate (lysophosphatidic acid or LPA). The next three steps are localized to the endoplasmic reticulum membrane. The enzyme 1-acyl-sn-glycerol-3-phosphate acyltransferase converts LPA into phosphatidic acid (1,2-diacyl-sn-glycerol 3-phosphate) by esterifying an acyl-group to the sn-2 position of the glycerol backbone. Next, magnesium-dependent phosphatidate phosphatase catalyzes the conversion of phosphatidic acid into diacylglycerol. Last, the enzyme diacylglycerol O-acyltransferase synthesizes triacylglycerol from diacylglycerol and a fatty acyl-CoA.

Reactions among these elements
1. Dihydroxyacetone phosphate + NADH => Glycerol 3-phosphate + NAD; catalysed by Glycerol-3-phosphate dehydrogenase [NAD(+)], cytoplasmic (GPD1)
2. Isoeicosanoyl-CoA + Glycerol 3-phosphate => Coenzyme A + LysoPA(i-20:0/0:0); catalysed by Glycerol-3-phosphate acyltransferase (GNPAT)
3. LysoPA(i-20:0/0:0) + Stearoyl-CoA => Coenzyme A + PA(i-20:0/18:0); catalysed by 1-Acyl-sn-glycerol-3-phosphate acyltransferase (AGPAT1)
4. PA(i-20:0/18:0) + Water => DG(i-20:0/18:0/0:0) + Phosphate; catalysed by Phosphatidate phosphatase
5. DG(i-20:0/18:0/0:0) + Octanoyl-CoA => TG(i-20:0/18:0/8:0) + Coenzyme A; catalysed by Diacylglycerol O-acyltransferase

Proteins
Glycerol-3-phosphate dehydrogenase [NAD(+)], cytoplasmic (GPD1, Q5EA88)

Metabolites
Coenzyme A; DG(i-20:0/18:0/0:0); Dihydroxyacetone phosphate; Glycerol 3-phosphate; Hydrogen Ion; Isoeicosanoyl-CoA; LysoPA(i-20:0/0:0); NAD; NADH; Octanoyl-CoA; PA(i-20:0/18:0); Phosphate; Stearoyl-CoA; TG(i-20:0/18:0/8:0); Water

References
PMID 16305752, PMID 16276094, PMID 11860120, PMID 19393038, PMID 11827942, PMID 12077321